# De Novo Triacylglycerol Biosynthesis TG(i-20:0/19:0/i-15:0) (SMP0107442, PW108483)

Organism: Rattus norvegicus
Category: Metabolic

## Summary
A triglyceride (TG, triacylglycerol, TAG, or triacylglyceride) is an ester derived from glycerol and three fatty acids. Triglycerides are the main constituents of body fat in humans and other animals, as well as vegetable fat. They are also present in the blood to enable the bidirectional transference of adipose fat and blood glucose from the liver, and are a major component of human skin oils (Wikipedia). De novo biosynthesis of triglycerides is also known as the phosphatidic acid pathway, and it is mainly associated with the liver and adipose tissue. All membrane-localized enzymes are coloured dark green in the image. First, dihydroxyacetone phosphate (or glycerone phosphate) from glycolysis is used by the cytosolic enzyme glycerol-3-phosphate dehydrogenase [NAD(+)] to synthesize sn-glycerol 3-phosphate. Second, the mitochondrial outer membrane enzyme glycerol-3-phosphate acyltransferase esterifies an acyl-group to the sn-1 position of sn-glycerol 3-phosphate to form 1-acyl-sn-glycerol 3-phosphate (lysophosphatidic acid or LPA). The next three steps are localized to the endoplasmic reticulum membrane. The enzyme 1-acyl-sn-glycerol-3-phosphate acyltransferase converts LPA into phosphatidic acid (1,2-diacyl-sn-glycerol 3-phosphate) by esterifying an acyl-group to the sn-2 position of the glycerol backbone. Next, magnesium-dependent phosphatidate phosphatase catalyzes the conversion of phosphatidic acid into diacylglycerol. Last, the enzyme diacylglycerol O-acyltransferase synthesizes triacylglycerol from diacylglycerol and a fatty acyl-CoA.

## Steps
1. NADH + Dihydroxyacetone phosphate + Hydrogen Ion => NAD + Glycerol 3-phosphate; catalysed by Glycerol-3-phosphate dehydrogenase [NAD(+)], cytoplasmic (Gpd1l)
2. Isoeicosanoyl-CoA + Glycerol 3-phosphate => Coenzyme A + LPA(i-20:0/0:0); catalysed by Glycerol-3-phosphate acyltransferase 2, mitochondrial (Gpat2)
3. Transport: LPA(i-20:0/0:0) [Mitochondrial Outer Membrane] => LPA(i-20:0/0:0) [Endoplasmic Reticulum Membrane]
4. LPA(i-20:0/0:0) + Nonadecanoyl-CoA => Coenzyme A + PA(i-20:0/19:0); catalysed by 1-acylglycerol-3-phosphate O-acyltransferase 1
5. PA(i-20:0/19:0) + Water => DG(i-20:0/19:0/0:0) + Phosphate; catalysed by Lipin 2
6. Isopentadecanoyl-CoA + DG(i-20:0/19:0/0:0) => Coenzyme A + TG(i-20:0/19:0/i-15:0); catalysed by Diacylglycerol O-acyltransferase (Dgat1)

## Linked pathways
Glycolysis via Dihydroxyacetone phosphate

## Proteins
Glycerol-3-phosphate dehydrogenase [NAD(+)] (Gpd1l, D3ZAP9); Glycerol-3-phosphate acyltransferase 2, mitochondrial (Gpat2, D3ZI76); 1-acylglycerol-3-phosphate O-acyltransferase 1; Lipin 2; Diacylglycerol O-acyltransferase 1 (Dgat1, Q9ERM3)

## Metabolites
Coenzyme A; DG(i-20:0/19:0/0:0); Dihydroxyacetone phosphate; Glycerol 3-phosphate; Hydrogen Ion; Isoeicosanoyl-CoA; Isopentadecanoyl-CoA; LPA(i-20:0/0:0); NAD; NADH; Nonadecanoyl-CoA; PA(i-20:0/19:0); Phosphate; TG(i-20:0/19:0/i-15:0); Water